821.4651 (emmamglass/PATHGENN): Glucosinolate biosynthesis
Organism: Phocaeicola vulgatus
6 reactions and 1 gene.
The model file names no subsystems; reactions are grouped by the subsystem or pathway that their identifiers have in BiGG, VMH, KEGG or MetaCyc, so a group may be only a fragment of its pathway.
The model names genes by KEGG entries, such as bvu:BVU_2005. These are probably homologs, not this organism's own genes.

- 2-(2'-Methylthio)ethylmalate ⇌ 3-(2'-Methylthio)ethylmalate in the cytosol. 2-(2'-methylthio)ethylmalate hydroxymutase (EC 5.4.4.-), encoded by bvu:BVU_2005.
- 2-(7'-Methylthio)heptylmalate ⇌ 3-(7'-Methylthio)heptylmalate in the cytosol. 2-(3'-methylthio)heptylmalate hydroxymutase (EC 5.4.4.-), encoded by bvu:BVU_2005.
- 2-(4'-Methylthio)butylmalate ⇌ 3-(4'-Methylthio)butylmalate in the cytosol. 2-(3'-methylthio)butylmalate hydroxymutase (EC 5.4.4.-), encoded by bvu:BVU_2005.
- 2-(5'-Methylthio)pentylmalate ⇌ 3-(5'-Methylthio)pentylmalate in the cytosol. 2-(3'-methylthio)pentylmalate hydroxymutase (EC 5.4.4.-), encoded by bvu:BVU_2005.
- 2-(6'-Methylthio)hexylmalate ⇌ 3-(6'-Methylthio)hexylmalate in the cytosol. 2-(3'-methylthio)hexylmalate hydroxymutase (EC 5.4.4.-), encoded by bvu:BVU_2005.
- 2-(3'-Methylthio)propylmalate ⇌ 3-(3'-Methylthio)propylmalate in the cytosol. 2-(3'-methylthio)propylmalate hydroxymutase (EC 5.4.4.-), encoded by bvu:BVU_2005.